One subsystem of A. rectalis H1 (complicatedZ/CGP), a genome-scale metabolic model of an organism or community that the file does not name: 14 reactions and 22 genes.
The model file names no subsystems; reactions are grouped by the subsystem or pathway that their identifiers have in BiGG, VMH, KEGG or MetaCyc, so a group may be only a fragment of its pathway.

- H2O + O2 + L-Aspartate => NH3 + H2O2 + Oxaloacetate in the cytosol. L-Aspartic acid:oxygen oxidoreductase (deaminating) (EC 1.4.3.16, 1.4.3.2), encoded by GPLKCEIE_01188.
- 2-Oxoglutarate + L-Aspartate <=> L-Glutamate + Oxaloacetate in the cytosol. L-Aspartate:2-oxoglutarate aminotransferase (EC 2.6.1.1), encoded by GPLKCEIE_00823 or GPLKCEIE_03426 or GPLKCEIE_03174 or GPLKCEIE_00823 or GPLKCEIE_02334.
- 2-Oxoglutarate + L-Alanine <=> Pyruvate + L-Glutamate in the cytosol. L-Alanine:2-oxoglutarate aminotransferase (EC 2.6.1.2), encoded by GPLKCEIE_01426.
- L-Glutamine + D-fructose-6-phosphate <=> L-Glutamate + D-Glucosamine phosphate in the cytosol. L-glutamine:D-fructose-6-phosphate isomerase (deaminating) (EC 2.6.1.16), encoded by GPLKCEIE_01000.
- ATP + NH3 + L-Glutamate => ADP + Phosphate + L-Glutamine + H+ in the cytosol. L-Glutamate:ammonia ligase (ADP-forming) (EC 6.3.1.2), encoded by GPLKCEIE_00966 or GPLKCEIE_02786.
- H2O + ATP + L-Aspartate + L-Glutamine => PPi + AMP + L-Glutamate + 2 H+ + L-Asparagine in the cytosol. L-aspartate:L-glutamine amido-ligase (AMP-forming) (EC 6.3.5.4), encoded by GPLKCEIE_00388.
- H2O + NADP + L-Glutamate <=> NADPH + NH3 + 2-Oxoglutarate + H+ in the cytosol. L-Glutamate:NADP+ oxidoreductase (deaminating) (EC 1.4.1.3, 1.4.1.4), encoded by GPLKCEIE_02485 or GPLKCEIE_03305 or GPLKCEIE_02484.
- NADP + 2 L-Glutamate <=> NADPH + 2-Oxoglutarate + L-Glutamine + H+ in the cytosol. L-Glutamate:NADP+ oxidoreductase (transaminating) (EC 1.4.1.13), encoded by GPLKCEIE_02484 and GPLKCEIE_02485.
- H2O + L-Glutamine => NH3 + L-Glutamate in the cytosol. L-Glutamine amidohydrolase (EC 3.5.1.2, 3.5.1.38, 6.3.5.4), encoded by GPLKCEIE_00992 or GPLKCEIE_01417 or GPLKCEIE_02669 or GPLKCEIE_00993.
- ATP + NH3 + L-Aspartate => PPi + AMP + 2 H+ + L-Asparagine in the cytosol. L-Aspartate:ammonia ligase (AMP-forming) (EC 6.3.1.1, 6.3.5.4), encoded by GPLKCEIE_01419.
- L-Aspartate <=> D-Aspartate in the cytosol. aspartate racemase (EC 5.1.1.13), encoded by GPLKCEIE_03212.
- H2O + 2 ATP + CO2 + NH3 => 2 ADP + Phosphate + 3 H+ + Carbamoylphosphate in the cytosol. Carbon-dioxide:ammonia ligase (ADP-forming,carbamate-phosphorylating) (EC 6.3.4.16, 6.3.4.16-), encoded by GPLKCEIE_00956.
- ATP + L-Aspartate + Citrulline => PPi + AMP + 2 H+ + L-Argininosuccinate in the cytosol. L-Citrulline:L-aspartate ligase (AMP-forming) (EC 6.3.4.5), encoded by GPLKCEIE_01906.
- L-Argininosuccinate <=> L-Arginine + Fumarate in the cytosol. 2-(Nomega-L-arginino)succinate arginine-lyase (fumarate-forming) (EC 4.3.2.1), encoded by GPLKCEIE_02370.

Genes: GPLKCEIE_01188, GPLKCEIE_00388, GPLKCEIE_01426, GPLKCEIE_02370, GPLKCEIE_01419, GPLKCEIE_01000, GPLKCEIE_03212, GPLKCEIE_00966, GPLKCEIE_02786, GPLKCEIE_00956, GPLKCEIE_00992, GPLKCEIE_01417, GPLKCEIE_02669, GPLKCEIE_00993, GPLKCEIE_02485, GPLKCEIE_03305, GPLKCEIE_02484, GPLKCEIE_00823, GPLKCEIE_03426, GPLKCEIE_03174, GPLKCEIE_02334, GPLKCEIE_01906

Subsystem: Alanine, aspartate and glutamate metabolism